Organism: Mus musculus
Category: Metabolic

## Description
A triglyceride (TG, triacylglycerol, TAG, or triacylglyceride) is an ester derived from glycerol and three fatty acids. Triglycerides are the main constituents of body fat in humans and other animals, as well as vegetable fat. They are also present in the blood to enable the bidirectional transference of adipose fat and blood glucose from the liver, and are a major component of human skin oils (Wikipedia). De novo biosynthesis of triglycerides is also known as the phosphatidic acid pathway, and it is mainly associated with the liver and adipose tissue. All membrane-localized enzymes are coloured dark green in the image. First, dihydroxyacetone phosphate (or glycerone phosphate) from glycolysis is used by the cytosolic enzyme glycerol-3-phosphate dehydrogenase [NAD(+)] to synthesize sn-glycerol 3-phosphate. Second, the mitochondrial outer membrane enzyme glycerol-3-phosphate acyltransferase esterifies an acyl-group to the sn-1 position of sn-glycerol 3-phosphate to form 1-acyl-sn-glycerol 3-phosphate (lysophosphatidic acid or LPA). The next three steps are localized to the endoplasmic reticulum membrane. The enzyme 1-acyl-sn-glycerol-3-phosphate acyltransferase converts LPA into phosphatidic acid (1,2-diacyl-sn-glycerol 3-phosphate) by esterifying an acyl-group to the sn-2 position of the glycerol backbone. Next, magnesium-dependent phosphatidate phosphatase catalyzes the conversion of phosphatidic acid into diacylglycerol. Last, the enzyme diacylglycerol O-acyltransferase synthesizes triacylglycerol from diacylglycerol and a fatty acyl-CoA.

## Proteins
Diacylglycerol O-acyltransferase 1 (Dgat1, Q9Z2A7); Glycerol-3-phosphate acyltransferase 1, mitochondrial (Gpam, Q61586); Phosphatidate phosphatase LPIN1 (Lpin1, Q91ZP3); 1-acyl-sn-glycerol-3-phosphate acyltransferase beta (Agpat2, Q8K3K7); Glycerol-3-phosphate dehydrogenase [NAD(+)], cytoplasmic (Gpd1, P13707)

## Metabolites
Clupanodonoyl-CoA; Coenzyme A; DG(18:4(6Z,9Z,12Z,15Z)/20:2(11Z,14Z)/0:0); Dihydroxyacetone phosphate; Eicosadienoyl-CoA; Glycerol 3-phosphate; Hydrogen Ion; LPA(18:4(6Z,9Z,12Z,15Z)/0:0); NAD; NADH; PA(18:4(6Z,9Z,12Z,15Z)/20:2(11Z,14Z)); Phosphate; Stearidonoyl-CoA; TG(18:4(6Z,9Z,12Z,15Z)/20:2(11Z,14Z)/22:5(7Z,10Z,13Z,16Z,19Z)); Water

## Reactions and transport
1. NADH + Dihydroxyacetone phosphate + Hydrogen Ion => NAD + Glycerol 3-phosphate; enzyme: Glycerol-3-phosphate dehydrogenase [NAD(+)], cytoplasmic (Gpd1)
2. Glycerol 3-phosphate + Stearidonoyl-CoA => Coenzyme A + LPA(18:4(6Z,9Z,12Z,15Z)/0:0); enzyme: Glycerol-3-phosphate acyltransferase 1, mitochondrial (Gpam)
3. Transport: LPA(18:4(6Z,9Z,12Z,15Z)/0:0) [Mitochondrial Outer Membrane] => LPA(18:4(6Z,9Z,12Z,15Z)/0:0) [Endoplasmic Reticulum Membrane]
4. LPA(18:4(6Z,9Z,12Z,15Z)/0:0) + Eicosadienoyl-CoA => Coenzyme A + PA(18:4(6Z,9Z,12Z,15Z)/20:2(11Z,14Z)); enzyme: 1-acyl-sn-glycerol-3-phosphate acyltransferase beta (Agpat2)
5. Water + PA(18:4(6Z,9Z,12Z,15Z)/20:2(11Z,14Z)) => DG(18:4(6Z,9Z,12Z,15Z)/20:2(11Z,14Z)/0:0) + Phosphate; enzyme: Phosphatidate phosphatase LPIN1 (Lpin1)
6. Clupanodonoyl-CoA + DG(18:4(6Z,9Z,12Z,15Z)/20:2(11Z,14Z)/0:0) => Coenzyme A + TG(18:4(6Z,9Z,12Z,15Z)/20:2(11Z,14Z)/22:5(7Z,10Z,13Z,16Z,19Z)); enzyme: Diacylglycerol O-acyltransferase 1 (Dgat1)

## Linked pathways
Glycolysis via Dihydroxyacetone phosphate

Pathway: De Novo Triacylglycerol Biosynthesis TG(18:4(6Z,9Z,12Z,15Z)/20:2(11Z,14Z)/22:5(7Z,10Z,13Z,16Z,19Z)) (SMP0067325, PW068335)